Path2Models BMID000000140775: Biosynthesis of unsaturated fatty acids
Organism: Clostridium difficile (strain CD196)
7 reactions and 5 genes.
The model assigns no subsystems; reactions are grouped by the KEGG pathway of their KEGG reaction, so a group may be only a fragment of its pathway. Arrows are two-way because the pipeline did not curate directions.

- H2O + (2E)-Octadecenoyl-[acp] ⇌ 3-Hydroxyoctadecanoyl-[acp] in the intracellular. R07764 (EC 4.2.1.134), encoded by CD196_0140.
- H(+) + 3-Oxostearoyl-[acp] + NADPH ⇌ 3-Hydroxyoctadecanoyl-[acp] + NADP(+) in the intracellular. R07763 (EC 1.1.1.100), encoded by CD196_1042 or CD196_2416.
- H(+) + 3-oxooctadecanoyl-CoA(4-) + NADPH ⇌ 3-hydroxyoctadecanoyl-CoA(4-) + NADP(+) in the intracellular. R07759 (EC 1.1.1.-, 1.1.1.211, 1.1.1.330), encoded by CD196_1042 or CD196_2416.
- CO(2) + 3-Oxostearoyl-[acp] + holo-[acyl-carrier protein] ⇌ carboxyacetyl-[acyl-carrier protein] + palmitoyl-[acyl-carrier protein] in the intracellular. R07762 (EC 2.3.1.179, 2.3.1.199, 2.3.1.41), encoded by CD196_1044.
- H(+) + NADH(2-) + (2E)-Octadecenoyl-[acp] ⇌ Octadecanoyl-[acyl-carrier protein] + NAD(+) in the intracellular. R07765 (EC 1.3.1.93), encoded by CD196_1040.
- H2O + palmitoyl-CoA ⇌ H(+) + palmitate + CoA in the intracellular. Palmitoyl-CoA hydrolase (EC 3.1.2.2, 3.1.2.22), no gene assigned.
- H2O + stearoyl-CoA(4-) ⇌ H(+) + CoA + stearate in the intracellular. Stearoyl-CoA hydrolase (EC 3.1.2.2, 3.1.2.20), no gene assigned.

Genes: CD196_0140, CD196_1044, CD196_1042, CD196_2416, CD196_1040